Folate biosynthesis in Bacillus thuringiensis serovar kurstaki str. HD73
Subsystem of Path2Models BMID000000142087, a genome-scale metabolic model of Bacillus thuringiensis serovar kurstaki str. HD73. It holds 27 reactions and 23 genes.
The model assigns no subsystems; reactions are grouped by the KEGG pathway of their KEGG reaction, so a group may be only a fragment of its pathway. Arrows are two-way because the pipeline did not curate directions.

reaction | equation | compartment | EC | gene rule | PMID
dihydrofolate:NAD+ oxidoreductase | H(+) + NADH(2-) + folate <-> dihydrofolate(2-) + NAD(+) | intracellular | 1.5.1.3 | HD73_2478 | -
5,6,7,8-tetrahydrofolate:NAD+ oxidoreductase | H(+) + NADH(2-) + dihydrofolate(2-) <-> (6S)-5,6,7,8-tetrahydrofolate + NAD(+) | intracellular | 1.5.1.3 | HD73_2478 | -
5,6,7,8-tetrahydrofolate:NAD+ oxidoreductase | 2 H(+) + 2 NADH(2-) + folate <-> (6S)-5,6,7,8-tetrahydrofolate + 2 NAD(+) | intracellular | 1.5.1.3 | HD73_2478 | -
5,6,7,8-tetrahydrofolate:NADP+ oxidoreductase | H(+) + dihydrofolate(2-) + NADPH <-> NADP(+) + (6S)-5,6,7,8-tetrahydrofolate | intracellular | 1.5.1.3 | HD73_2478 | -
dihydrofolate:NADP+ oxidoreductase | H(+) + NADPH + folate <-> dihydrofolate(2-) + NADP(+) | intracellular | 1.5.1.3 | HD73_2478 | -
7,8-dihydropteroate:L-glutamate ligase (ADP-forming) | H(+) + dihydrofolate(2-) + ADP + phosphate <-> ATP + L-glutamate + 7,8-dihydropteroate | intracellular | 6.3.2.12, 6.3.2.17 | HD73_4764 | -
2-amino-4-hydroxy-6-hydroxymethyl-7,8-dihydropteridine-diphosphate:4-aminobenzoate 2-amino-4-hydroxydihydropteridine-6-methenyltransferase | 2-Amino-4-hydroxy-6-hydroxymethyl-7,8-dihydropteridine diphosphate + 4-aminobenzoate <-> diphosphate(3-) + 7,8-dihydropteroate | intracellular | 2.5.1.15 | HD73_0071 | -
2-amino-4-hydroxy-6-hydroxymethyl-7,8-dihydropteridine:4-aminobenzoate 2-amino-4-hydroxydihydropteridine-6-methenyltransferase | H2O + 7,8-dihydropteroate <-> 4-aminobenzoate + 2-amino-6-(hydroxymethyl)-7,8-dihydropteridin-4-ol | intracellular | 2.5.1.15 | HD73_0071 | -
ATP:2-amino-4-hydroxy-6-hydroxymethyl-7,8-dihydropteridine 6'-pyrophosphotransferase | H(+) + 2-Amino-4-hydroxy-6-hydroxymethyl-7,8-dihydropteridine diphosphate + AMP <-> ATP + 2-amino-6-(hydroxymethyl)-7,8-dihydropteridin-4-ol | intracellular | 2.7.6.3 | HD73_0073 | -
2-amino-4-hydroxy-6-(D-erythro-1,2,3-trihydroxypropyl)-7,8-dihydropteridine glycolaldehyde-lyase | 7,8-dihydroneopterin <-> glycolaldehyde + 2-amino-6-(hydroxymethyl)-7,8-dihydropteridin-4-ol | intracellular | 4.1.2.25 | HD73_0072 | -
4-amino-4-deoxychorismate pyruvate-lyase | H(+) + pyruvate + 4-aminobenzoate <-> 4-amino-4-deoxychorismate(1-) | intracellular | 4.1.3.38 | HD73_0070 | -
chorismate:L-glutamine aminotransferase | chorismate(2-) + L-glutamine zwitterion <-> 4-amino-4-deoxychorismate(1-) + L-glutamate | intracellular | 2.6.1.85 | HD73_0068 | -
Tetrahydrofolyl-[Glu](n):L-glutamate gamma-ligase (ADP-forming) | Tetrahydrofolyl-[Glu](n) + ATP + L-glutamate <-> Tetrahydrofolyl-[Glu](n) + ADP + phosphate | intracellular | 6.3.2.17 | HD73_4764 | -
Tetrahydrofolate:L-glutamate gamma-ligase (ADP-forming) | ATP + (6S)-5,6,7,8-tetrahydrofolate + L-glutamate <-> a tetrahydrofolate-glutamate + ADP + phosphate | intracellular | 6.3.2.17 | HD73_4764 | -
GTP 8,9-lyase (cyclic pyranopterin monophosphate-forming) | H2O + GTP <-> diphosphate(3-) + cyclic pyranopterin monophosphate hydrate | intracellular | 4.1.99.18 | HD73_2378 or HD73_3841 or HD73_5032 or HD73_5034 | -
R09395 | cyclic pyranopterin monophosphate hydrate + 2 a sulfur acceptor <-> Molybdopterin | intracellular | - | HD73_2382 or HD73_3836 or HD73_3837 or HD73_5028 or HD73_5029 | -
5,6,7,8-tetrahydrofolate:NADP+ oxidoreductase | 2 H(+) + 2 NADPH + folate <-> 2 NADP(+) + (6S)-5,6,7,8-tetrahydrofolate | intracellular | 1.5.1.3 | HD73_2478 | -
7-aminomethyl-7-carbaguanine:NADP+ oxidoreductase | 3 H(+) + 7-cyano-7-deazaguanine + 2 NADPH <-> 7-ammoniomethyl-7-deazaguanine + 2 NADP(+) | intracellular | 1.7.1.13 | HD73_1575 | -
GTP 8,9-hydrolase | H(+) + H2O + GTP <-> Formamidopyrimidine nucleoside triphosphate | intracellular | 3.5.4.16 | HD73_1740 | -
formamidopyrimidine nucleoside triphosphate amidohydrolase | H2O + Formamidopyrimidine nucleoside triphosphate <-> 2 H(+) + formate + triaminopyrimidine triphosphate | intracellular | 3.5.4.16 | HD73_1740 | -
2,5-Diaminopyrimidine nucleoside triphosphate mutase | H(+) + triaminopyrimidine triphosphate <-> 2,5-Diamino-6-(5'-triphosphoryl-3',4'-trihydroxy-2'-oxopentyl)- amino-4-oxopyrimidine | intracellular | 3.5.4.16 | HD73_1740 | -
2-Amino-4-hydroxy-6-(erythro-1,2,3-trihydroxypropyl) dihydropteridine triphosphate hydrolase | H(+) + H2O + 7,8-dihydroneopterin 3'-triphosphate(4-) <-> 2,5-Diamino-6-(5'-triphosphoryl-3',4'-trihydroxy-2'-oxopentyl)- amino-4-oxopyrimidine | intracellular | 3.5.4.16 | HD73_1740 | -
7-carboxy-7-carbaguanine:ammonia ligase (ADP-forming) | H(+) + H2O + 7-cyano-7-deazaguanine + ADP + phosphate <-> NH4(+) + ATP + 7-carboxy-7-deazaguanine | intracellular | 6.3.4.20 | HD73_1572 | -
6-carboxy-5,6,7,8-tetrahydropterin ammonia-lyase | H(+) + 6-carboxy-5,6,7,8-tetrahydropterin <-> NH4(+) + 7-carboxy-7-deazaguanine | intracellular | 4.3.99.3 | HD73_1574 | -
2-Amino-4-hydroxy-6-(erythro-1,2,3-trihydroxypropyl) dihydropteridine triphosphate phosphohydrolase (alkaline optimum) | 3 H2O + 7,8-dihydroneopterin 3'-triphosphate(4-) <-> 2 H(+) + 3 phosphate + 7,8-dihydroneopterin | intracellular | 3.1.3.1 | HD73_2983 or HD73_4652 | -
2-amino-4-hydroxy-6-(erythro-1,2,3-trihydroxypropyl) dihydropteridine triphosphate lyase | H(+) + triphosphate(4-) + 6-pyruvoyl-5,6,7,8-tetrahydropterin <-> H(+) + 7,8-dihydroneopterin 3'-triphosphate(4-) | intracellular | 4.2.3.12 | HD73_1573 | -
7,8-dihydroneopterin 3'-triphosphate acetaldehyde-lyase (6-carboxy-5,6,7,8-tetrahydropterin and triphosphate-forming) | H(+) + H2O + 7,8-dihydroneopterin 3'-triphosphate(4-) <-> 2 H(+) + 6-carboxy-5,6,7,8-tetrahydropterin + triphosphate(4-) + acetaldehyde | intracellular | 4.1.2.50 | HD73_1573 | -

Genes: HD73_2478, HD73_0068, HD73_0070, HD73_4764, HD73_0071, HD73_0073, HD73_0072, HD73_1740, HD73_2983, HD73_4652, HD73_1573, HD73_2378, HD73_3841, HD73_5032, HD73_5034, HD73_2382, HD73_3836, HD73_3837, HD73_5028, HD73_5029, HD73_1574, HD73_1572, HD73_1575